One subsystem of Path2Models BMID000000141037, a genome-scale metabolic model of Acidothermus cellulolyticus (strain ATCC 43068 / 11B): 9 reactions and 12 genes.
The model assigns no subsystems; reactions are grouped by the KEGG pathway of their KEGG reaction, so a group may be only a fragment of its pathway. Arrows are two-way because the pipeline did not curate directions.

- D-xylulose 5-phosphate(2-) <=> D-ribulose 5-phosphate(2-) in the intracellular. D-Ribulose-5-phosphate 3-epimerase (EC 5.1.3.1), encoded by Acel_1276 or MetaCyc_GIXW_1306_MONOMER.
- H(+) + D-ribulose 5-phosphate(2-) + ADP <=> ATP + D-Ribulose in the intracellular. ATP:D-ribulose 5-phosphotransferase (EC 2.7.1.16, 2.7.1.47), encoded by Acel_0871.
- L-arabinopyranose <=> L-Ribulose in the intracellular. L-Arabinose aldose-ketose-isomerase (EC 5.3.1.4), encoded by Acel_0873.
- H(+) + ADP + L-ribulose 5-phosphate(2-) <=> L-Ribulose + ATP in the intracellular. ATP:L-ribulose 5-phosphotransferase (EC 2.7.1.16), encoded by Acel_0871.
- D-xylulose 5-phosphate(2-) <=> L-ribulose 5-phosphate(2-) in the intracellular. L-ribulose-5-phosphate 4-epimerase (EC 5.1.3.4), encoded by Acel_0872 or MetaCyc_GIXW_893_MONOMER.
- D-xylose <=> D-Xylulose in the intracellular. D-xylose aldose-ketose-isomerase (EC 5.3.1.5), encoded by Acel_2064.
- H(+) + diphosphate(3-) + UDP-D-glucose(2-) <=> H(+) + UTP (3-) + alpha-D-glucose 1-phosphate(2-) in the intracellular. UTP:alpha-D-glucose-1-phosphate uridylyltransferase (EC 2.7.7.9), encoded by Acel_0166 or MetaCyc_GIXW_173_MONOMER.
- H2O + UDP-D-glucose(2-) + 2 NAD(+) <=> 3 H(+) + 2 NADH(2-) + UDP-alpha-D-glucuronate(3-) in the intracellular. UDP-glucose:NAD+ 6-oxidoreductase (EC 1.1.1.22), encoded by Acel_0408 or MetaCyc_GIXW_420_MONOMER.
- H2O + NADP(+) + 2,5-dioxopentanoate <=> 2 H(+) + 2-oxoglutarate + NADPH in the intracellular. 2,5-dioxopentanoate:NADP+ 5-oxidoreductase (EC 1.2.1.-, 1.2.1.26, 1.2.1.3), encoded by Acel_0437.

Genes: Acel_1276, MetaCyc_GIXW_1306_MONOMER, Acel_0873, Acel_0871, Acel_0872, MetaCyc_GIXW_893_MONOMER, Acel_2064, Acel_0166, MetaCyc_GIXW_173_MONOMER, Acel_0408, MetaCyc_GIXW_420_MONOMER, Acel_0437

Subsystem: Pentose and glucuronate interconversions